diacylglycerol and triacylglycerol biosynthesis in an organism or community that the file does not name
Subsystem of Mergem of draft translated to metanetx (mergem v1.1.0) (natJimenez/eukaryo_methods), a genome-scale metabolic model of an organism or community that the file does not name. It holds 4 reactions and 43 genes.
The model file names no subsystems; reactions are grouped by the subsystem or pathway that their identifiers have in BiGG, VMH, KEGG or MetaCyc, so a group may be only a fragment of its pathway.

1. acyl-CoA:sn-glycerol-3-phosphate 1-O-acyltransferase (MNXR118318)
   sn-glycerol 3-phosphate + an acyl-CoA => a 1-acyl-sn-glycerol 3-phosphate + coenzyme A  (cytosol)
   Genes: gp_EGW__ZERO____FOUR____NINE____SEVEN____FOUR______FOUR____SIX______ONE__ or gp_EGW__ZERO____THREE____THREE____EIGHT____SIX______FOUR____SIX______ONE__ or gp_EGW__ONE____ONE____TWO____FOUR____SEVEN______FOUR____SIX______ONE__ or gp_EGV__NINE____FIVE____ZERO____THREE____ZERO______FOUR____SIX______ONE__

2. acyl-CoA:1-acyl-sn-glycerol-3-phosphate 2-O-acyltransferase (MNXR119814)
   an acyl-CoA + a 1-acyl-sn-glycerol 3-phosphate => a 1,2-diacyl-sn-glycerol 3-phosphate + coenzyme A  (cytosol)
   Genes: gp_EGW__ZERO____SEVEN____THREE____SEVEN____THREE______FOUR____SIX______ONE__ or gp_EGV__NINE____TWO____ZERO____ONE____SIX______FOUR____SIX______ONE__ or gp_EGW__ONE____ONE____TWO____FOUR____SEVEN______FOUR____SIX______ONE__ or gp_EGW__ZERO____FIVE____SEVEN____FOUR____SEVEN______FOUR____SIX______ONE__ or gp_EGV__NINE____EIGHT____FIVE____FIVE____SIX______FOUR____SIX______ONE__ or gp_EGW__ZERO____ZERO____FIVE____FIVE____SIX______FOUR____SIX______ONE__ or gp_EGV__NINE____EIGHT____SIX____NINE____NINE______FOUR____SIX______ONE__ or gp_EGV__NINE____EIGHT____THREE____ONE____NINE______FOUR____SIX______ONE__ or gp_EGV__NINE____FIVE____TWO____FIVE____ONE______FOUR____SIX______ONE__ or gp_EGW__ZERO____SEVEN____THREE____SEVEN____TWO______FOUR____SIX______ONE__ or gp_EGW__ONE____ONE____THREE____SEVEN____THREE______FOUR____SIX______ONE__ or gp_EGV__NINE____NINE____TWO____TWO____EIGHT______FOUR____SIX______ONE__ or gp_EGV__NINE____THREE____ONE____SIX____FIVE______FOUR____SIX______ONE__ or gp_EGV__NINE____EIGHT____ZERO____SIX____ONE______FOUR____SIX______ONE__ or gp_EGW__ZERO____FOUR____ZERO____EIGHT____EIGHT______FOUR____SIX______ONE__ or gp_EGV__NINE____FIVE____ZERO____THREE____ZERO______FOUR____SIX______ONE__ or gp_EGV__NINE____FOUR____TWO____FOUR____EIGHT______FOUR____SIX______ONE__ or gp_EGW__ONE____FOUR____SEVEN____SEVEN____TWO______FOUR____SIX______ONE__ or gp_EGW__ZERO____FOUR____SEVEN____THREE____FIVE______FOUR____SIX______ONE__ or gp_EGW__ZERO____EIGHT____THREE____FIVE____ONE______FOUR____SIX______ONE__ or gp_EGW__ONE____TWO____NINE____ZERO____FOUR______FOUR____SIX______ONE__

3. phosphatidate phosphatase (MNXR116128)
   a 1,2-diacyl-sn-glycerol 3-phosphate + H2O => a 1,2-diacyl-sn-glycerol + phosphate  (cytosol)
   Genes: gp_EGV__NINE____SIX____ONE____SEVEN____TWO______FOUR____SIX______ONE__ or gp_EGV__NINE____SIX____NINE____FOUR____THREE______FOUR____SIX______ONE__ or gp_EGW__ZERO____TWO____EIGHT____THREE____NINE______FOUR____SIX______ONE__ or gp_EGV__NINE____FOUR____SIX____SIX____FOUR______FOUR____SIX______ONE__ or gp_EGW__ZERO____FIVE____SEVEN____ZERO____NINE______FOUR____SIX______ONE__ or gp_EGV__NINE____NINE____FOUR____SEVEN____ONE______FOUR____SIX______ONE__ or gp_EGW__ZERO____EIGHT____FOUR____NINE____THREE______FOUR____SIX______ONE__ or gp_EGW__ZERO____ONE____SIX____ZERO____ZERO______FOUR____SIX______ONE__ or gp_EGV__NINE____NINE____FOUR____FIVE____TWO______FOUR____SIX______ONE__ or gp_EGV__NINE____ONE____SEVEN____ONE____TWO______FOUR____SIX______ONE__ or gp_EGV__NINE____SIX____NINE____FOUR____SIX______FOUR____SIX______ONE__ or gp_EGW__ONE____THREE____FIVE____SIX____ONE______FOUR____SIX______ONE__ or gp_EGW__ONE____TWO____ONE____SIX____SEVEN______FOUR____SIX______ONE__ or gp_EGV__NINE____THREE____TWO____ZERO____EIGHT______FOUR____SIX______ONE__ or gp_EGV__NINE____THREE____ONE____ZERO____ONE______FOUR____SIX______ONE__

4. diacylglycerol O-acyltransferase (MNXR147589)
   an acyl-CoA + a 1,2-diacyl-sn-glycerol => a triacyl-sn-glycerol + coenzyme A  (cytosol)
   Genes: gp_EGV__NINE____NINE____TWO____FIVE____THREE______FOUR____SIX______ONE__ or gp_EGV__NINE____TWO____SEVEN____ZERO____EIGHT______FOUR____SIX______ONE__ or gp_EGW__ONE____THREE____ONE____SIX____SEVEN______FOUR____SIX______ONE__ or gp_EGW__ZERO____ONE____EIGHT____SIX____FOUR______FOUR____SIX______ONE__ or gp_EGV__NINE____TWO____THREE____ONE____SEVEN______FOUR____SIX______ONE__